Bifidobacterium longum NCC2705 (yash-yadav-official/Community_FastSL): Unassigned
Organism: Bifidobacterium longum NCC2705
4 reactions and 3 genes.

1. D-Glyceraldehyde:NAD+ Oxidoreductase Ec:1.2.1.3
   D-Glyceraldehyde + H2O + NAD+ ⇌ D-glycerate + 2 H+ + NADH  (cytoplasm)
   Genes: 206672.9.peg.834

2. ATP:(R)-Glycerate 3-Phosphotransferase Ec:2.7.1.31
   ATP + D-glycerate → 3-Phospho-D-glycerate + ADP + H+  (cytoplasm)
   Genes: 206672.9.peg.539

3. Isocitrate:NADP+ Oxidoreductase (Decarboxylating) Ec:1.1.1.42
   Isocitrate + NADP+ ⇌ oxalatosuccinate(3-) + H+ + NADPH  (cytoplasm)
   Genes: 206672.9.peg.370

4. Oxalosuccinate:NADP+ Oxidoreductase (Decarboxylating) Ec:1.1.1.42
   oxalatosuccinate(3-) + H+ → 2-Oxoglutarate + CO2  (cytoplasm)
   Genes: 206672.9.peg.370

Genes: 206672.9.peg.370, 206672.9.peg.539, 206672.9.peg.834